One subsystem of Lactobacillus acetotolerans DSM 20749 = JCM 3825 (Tjmoutinho/Lactobacillus), a genome-scale metabolic model of Lactobacillus acetotolerans DSM 20749 = JCM 3825: 6 reactions.
The model file names no subsystems; reactions are grouped by the subsystem or pathway that their identifiers have in BiGG, VMH, KEGG or MetaCyc, so a group may be only a fragment of its pathway.

- S-Adenosyl-L-methionine + 2-Octaprenyl-6-hydroxyphenol → S-Adenosyl-homocysteine + H+ + 2-Octaprenyl-6-methoxyphenol in the cytosol. S-adenosyl-L-methionine:3-(all-trans-octaprenyl)benzene-1,2-diol 2-O-methyltransferase (EC 2.1.1.222), no gene assigned.
- 4-Hydroxybenzoate + Farnesylfarnesylgeraniol → PPi + H+ + 3-Octaprenyl-4-hydroxybenzoate in the cytosol. all-trans-octaprenyl-diphosphate:4-hydroxybenzoate 3-octaprenyltransferase (EC 2.5.1.-, 2.5.1.39), no gene assigned.
- H+ + 3-Octaprenyl-4-hydroxybenzoate → CO2 + 2-Octaprenylphenol in the cytosol. 3-octaprenyl-4-hydroxybenzoate carboxy-lyase (EC 4.1.1.-), no gene assigned.
- S-Adenosyl-L-methionine + 2-Octaprenyl-6-methoxy-1,4-benzoquinone → S-Adenosyl-homocysteine + H+ + 2-Octaprenyl-3-methyl-6-methoxy-1,4-benzoquinone in the cytosol. rxn03397_c (EC 2.1.1.201), no gene assigned.
- NADPH + O2 + H+ + 2-Octaprenyl-3-methyl-6-methoxy-1,4-benzoquinone → H2O + NADP + 2-Octaprenyl-3-methyl-5-hydroxy-6-methoxy-1,4-benzoquinone in the cytosol. 2-Octaprenyl-3-methyl-6-methoxy-1,4-benzoquinone ,NADPH2:oxygen oxidoreductase (EC 1.14.13.-), no gene assigned.
- S-Adenosyl-L-methionine + 2-Octaprenyl-3-methyl-5-hydroxy-6-methoxy-1,4-benzoquinone → S-Adenosyl-homocysteine + H+ + Ubiquinone-8 in the cytosol. 3-demethylubiquinone-9 3-o-methyltransferase (EC 2.1.1.64), no gene assigned.

Subsystem: Ubiquinone and other terpenoid-quinone biosynthesis